One subsystem of SRR9275468.asm1 (Gibbons-Lab/2021_microbiome_course_data), a genome-scale metabolic model of an organism or community that the file does not name: 7 reactions and 5 genes.
The model file names no subsystems; reactions are grouped by the subsystem or pathway that their identifiers have in BiGG, VMH, KEGG or MetaCyc, so a group may be only a fragment of its pathway.

1. Aldehyde dehydrogenase  aminoacetaldehyde  NAD
   Aminoacetaldehyde C2H5NO + H2O + NAD+ -> Glycine + 2 H+ + NADH  (cytosol)

2. Galactarate dehydratase, EC 4.2.1.42
   D Galactarate -> 5 Dehydro 4 deoxy D glucarate + H2O  (cytosol)
   Genes: k79_356_24

3. 5 dehydro 4 deoxyglucarate dehydratase
   5 Dehydro 4 deoxy D glucarate + H+ -> 2 5 Dioxopentanoate + CO2 + H2O  (cytosol)

4. Inositol catabolic reactions  lumped
   2-Inosose + ATP -> ADP + Dihydroxyacetone phosphate + 2 H+ + Malonate semialdehyde  (cytosol)
   Genes: k79_225_22

5. Alpha N arabinofuranosidase
   Alpha L Arabinan + 3 H2O -> 3 L-Arabinose  (extracellular space)
   Genes: k79_327_25

6. B phosphoglucomutase, EC 5.4.2.6
   Beta D glucose 6 phosphate <-> Beta D Glucose 1 phosphate  (cytosol)
   Genes: k79_237_36

7. Succinate dehydrogenase
   FADH2 [cytosol] + 2 H+ [extracellular space] + Menaquinone 7 [cytosol] -> FAD [cytosol] + 2 H+ [cytosol] + Menaquinol 7 [cytosol]
   Genes: k79_136_28

Subsystem: Carbohydrates and related molecules